Squalene and cholesterol synthesis in Enterococcus faecalis T2
Subsystem of AGORA2 Enterococcus faecalis T2, a genome-scale metabolic model of Enterococcus faecalis T2, version 2.01. It holds 7 reactions and 14 genes.

reaction | equation | compartment | EC | gene rule | PMID
FDPDPL: (2E,6E)-farnesyl-diphosphate diphosphate-lyase(alpha-farnesene-forming) | Farnesyl diphosphate <=> alpha-Farnesene + Diphosphate | cytosol | - | EFBG_RS20625 or WP_002360324.1 | -
HMGCOARxi: Hydroxymethylglutaryl CoA reductase (ir) | 2 proton + Hydroxymethylglutaryl-CoA + 2 Nicotinamide adenine dinucleotide - reduced => Coenzyme A + (R)-mevalonate + 2 Nicotinamide adenine dinucleotide | cytosol | 1.1.1.88 | EFBG_RS0107880 | -
MEVK1c: Mevalonate Kinase (ATP) Cytosol | ATP + (R)-mevalonate => (R)-5-phosphonatomevalonate(3-) + ADP + proton | cytosol | - | (EFBG_RS11310 or WP_002355780.1) or (WP_002385993.1 or EFBG_RS22115) | -
PMEVKc: Phosphomevalonate Kinase, Cytosol | (R)-5-phosphonatomevalonate(3-) + ATP => (R)-5-Diphosphomevalonate + ADP | cytosol | - | EFBG_RS11300 or WP_002355777.1 | -
DPMVDc: Diphosphomevalonate Decarboxylase, Cytosol | (R)-5-Diphosphomevalonate + ATP => ADP + Carbon dioxide + Isopentenyl diphosphate + hydrogenphosphate | cytosol | - | WP_002358822.1 or EFBG_RS11305 | -
IPDDI: Isopentenyl-Diphosphate D-Isomerase | Isopentenyl diphosphate <=> Dimethylallyl diphosphate | cytosol | 5.3.3.2 | EFBG_RS11295 | -
HMGCOAS: Hydroxymethylglutaryl CoA synthase | Coenzyme A + proton + Hydroxymethylglutaryl-CoA <=> Acetoacetyl-CoA + Acetyl-CoA + Water | cytosol | 2.3.3.10 | EFBG_RS21270 or WP_002357756.1 | -